Thiamine metabolism in Candidatus Kinetoplastibacterium oncopeltii TCC290E
Subsystem of Path2Models BMID000000142710, a genome-scale metabolic model of Candidatus Kinetoplastibacterium oncopeltii TCC290E. It holds 2 reactions and 2 genes.
The model assigns no subsystems; reactions are grouped by the KEGG pathway of their KEGG reaction, so a group may be only a fragment of its pathway. Arrows are two-way because the pipeline did not curate directions.

reaction | equation | compartment | EC | gene rule | PMID
L-cysteine:[ThiI] sulfurtransferase | L-cysteine zwitterion + [Enzyme]-cysteine <-> L-alanine zwitterion + [Enzyme]-S-sulfanylcysteine | intracellular | 2.8.1.7 | CONE_0470 | -
1-Deoxy-D-xylulose-5-phosphate pyruvate-lyase (carboxylating) | H(+) + pyruvate + D-glyceraldehyde 3-phosphate <-> CO(2) + 1-deoxy-D-xylulose 5-phosphate(2-) | intracellular | 2.2.1.7 | CONE_0609 | -